A KEGG organism pathway
Organism: Mycobacterium intracellulare subsp. chimaera (Prokaryotes > Bacteria > Actinomycetota > Mycobacterium)
Genes are placed on KEGG's reference pathway by orthology. The organism may not use every step.

Reactions:
5-Aminopentanoate <=> 5-Oxopentanoate. 5-Aminopentanoate + 2-Oxoglutarate <=> 5-Oxopentanoate + L-Glutamate (R02274, EC 2.6.1.48). Catalysed by 4-aminobutyrate aminotransferase / (S)-3-amino-2-methylpropionate transaminase / 5-aminovalerate transaminase: AN480_17545.
5-Oxopentanoate <=> Glutarate. 5-Oxopentanoate + NAD+ + H2O <=> Glutarate + NADH + H+ (R02401, EC 1.2.1.20). Catalysed by succinate-semialdehyde dehydrogenase / glutarate-semialdehyde dehydrogenase: AN480_15165, AN480_25220.
Glutaryl-CoA => Crotonoyl-CoA. Glutaryl-CoA + Electron-transferring flavoprotein <=> Crotonoyl-CoA + Reduced electron-transferring flavoprotein + CO2 (R02488, EC 1.3.8.6). Catalysed by glutaryl-CoA dehydrogenase: AN480_24345.
Crotonoyl-CoA => (S)-3-Hydroxybutanoyl-CoA. (S)-3-Hydroxybutanoyl-CoA <=> Crotonoyl-CoA + H2O (R03026, EC 4.2.1.17). Catalysed by enoyl-CoA hydratase: AN480_06590, AN480_08590, AN480_16445, AN480_19710; 3-hydroxyacyl-CoA dehydrogenase / enoyl-CoA hydratase / 3-hydroxybutyryl-CoA epimerase: AN480_05415.
(S)-3-Hydroxybutanoyl-CoA <=> Acetoacetyl-CoA. (S)-3-Hydroxybutanoyl-CoA + NAD+ <=> Acetoacetyl-CoA + NADH + H+ (R01975, EC 1.1.1.35). Catalysed by 3-hydroxyacyl-CoA dehydrogenase / enoyl-CoA hydratase / 3-hydroxybutyryl-CoA epimerase: AN480_05415.
Acetoacetyl-CoA => Acetyl-CoA. 2 Acetyl-CoA <=> CoA + Acetoacetyl-CoA (R00238, EC 2.3.1.9). Catalysed by acetyl-CoA C-acetyltransferase: AN480_04225, AN480_02560, AN480_14100, AN480_05705, AN480_05890, AN480_19885, AN480_25065, AN480_02625, AN480_02730, AN480_05410, AN480_23340, AN480_06605, AN480_07925, AN480_08060, AN480_08180.
L-2-Aminoadipate 6-semialdehyde <=> L-2-Aminoadipate (R13037). Catalysed by L-aminoadipate-semialdehyde dehydrogenase: AN480_21680.
Enzyme N6-(dihydrolipoyl)lysine => Enzyme N6-(lipoyl)lysine. Enzyme N6-(dihydrolipoyl)lysine + NAD+ <=> Enzyme N6-(lipoyl)lysine + NADH + H+ (R07618, EC 1.8.1.4). Catalysed by dihydrolipoyl dehydrogenase: AN480_23895.
4-Trimethylammoniobutanal => 4-Trimethylammoniobutanoate. 4-Trimethylammoniobutanal + NAD+ + H2O <=> 4-Trimethylammoniobutanoate + NADH + H+ (R03283, EC 1.2.1.3). Catalysed by aldehyde dehydrogenase (NAD+): AN480_03015, AN480_05160, AN480_09620, AN480_26115, AN480_25810, AN480_25295, AN480_05245, AN480_09790, AN480_23300, AN480_14990, AN480_06985, AN480_07280, AN480_20955, AN480_08410, AN480_17955, AN480_10725.

The pathway described above: Lysine degradation - Mycobacterium intracellulare subsp. chimaera
KEGG pathway mchi00310
Class: Metabolism > Amino acid metabolism
